AGORA2 Streptococcus pneumoniae GA60132: Reactions with no subsystem
Organism: Streptococcus pneumoniae GA60132
4 reactions and 5 genes.

- ADP [cytosol] + 4 H+ [extracellular space] + phosphate [cytosol] => ATP [cytosol] + H2O [cytosol] + 3 H+ [cytosol]. ATP synthase (four protons for one ATP) (EC 3.6.3.14), encoded by CN39_RS10580 and unknown gene and CN39_RS10585 and unknown gene and CN39_RS10575 and unknown genes and CN39_RS10570 and CN39_RS10565.
- H+ + Menaquinol 8 + Trimethylamine N-oxide => H2O + Menaquinone 8 + trimethylamine in the cytosol. Trimethylamine N-oxide reductase (menaquinol 8) (EC 1.6.6.9), no gene assigned.
- 0.0079397 10-Formyltetrahydrofolate + 0.0079397 2-Demethylmenaquinone 8 + 0.0079397 5-Methyltetrahydrofolate + 0.0079397 acyl carrier protein + 0.0018061 Peptidoglycan polymer (n subunits) + 0.0079397 Adenosylcobalamin + 0.0018061 Anteisoheptadecanoyllipoteichoic acid (n=24), linked, unsubstituted + 0.0018061 Anteisoheptadecanoyllipoteichoic acid (n=24), linked, N-acetyl-D-glucosamine + 0.0018061 Anteisoheptadecanoyllipoteichoic acid (n=24), linked, D-alanine substituted + 0.0018061 Anteisoheptadecanoyllipoteichoic acid (n=24), linked, glucose substituted + 0.26756 L-alanine + 0.0079397 S-Adenosyl-L-methionine + 0.1934 L-arginine + 0.14833 L-asparagine + 0.14833 L-aspartate + 41.2914 ATP + 0.0079397 calcium(2+) + 0.0079397 Chloride + 0.0085871 cardiolipin (tetraoctadecanoyl, n-C18:0) + 0.0085871 cardiolipin (14-methyl-hexadecanoyl, anteiso-C17) + 0.0085871 cardiolipin (15-methyl-hexadecanoyl, iso-C17) + 0.0079397 CoA + 0.0079397 Co2+ + 0.026124 CTP + 0.0079397 Cu2+ + 0.056954 L-cysteine + 0.016233 dATP + 0.010643 dCTP + 0.010643 dGTP + DNA replication + 0.016233 dTTP + 0.0079397 FAD + 0.0079397 Fe2+ + 0.0079397 Fe3+ + 0.261 L-glutamine + 0.261 L-glutamate + 0.40933 Glycine + 0.0018061 glycerol teichoic acid (n=45), linked, unsubstituted + 0.0018061 glycerol teichoic acid (n=45), linked, D-ala substituted + 0.0018061 glycerol teichoic acid (n=45), linked, glucose substituted + 0.0079397 Reduced glutathione + 0.042403 GTP + 41.257 H+ + 0.081948 L-histidine + 0.0018061 Isoheptadecanoyllipoteichoic acid (n=24), linked, unsubstituted + 0.0018061 Isoheptadecanoyllipoteichoic acid (n=24), linked, N-acetyl-D-glucosamine + 0.0018061 Isoheptadecanoyllipoteichoic acid (n=24), linked, D-alanine substituted + 0.0018061 Isoheptadecanoyllipoteichoic acid (n=24), linked, glucose substituted + 0.27043 L-isoleucine + 0.0079397 potassium + 0.34746 L-leucine + 0.3237 L-lysine + 0.1135 L-methionine + 0.0079397 magnesium + 0.0079397 Mn2+ + 0.0079397 Menaquinone 8 + 0.0079397 NAD+ + 0.0079397 NADP+ + 0.0085871 phosphatidylethanolamine (dioctadecanoyl, n-C18:0) + 0.0085871 Phosphatidylethanolamine (14-methyl-hexadecanoyl, anteiso-C17) + 0.0085871 Phosphatidylethanolamine (15-methyl-hexadecanoyl, iso-C17) + 0.0085871 Phosphatidylglycerol (dioctadecanoyl, n-C18:0) + 0.0085871 Phosphatidylglycerol (14-methyl-hexadecanoyl, anteiso-C17) + 0.0085871 Phosphatidylglycerol (15-methyl-hexadecanoyl, iso-C17) + 0.17619 L-phenylalanine + 0.0079397 Protoheme + 0.16103 L-proline + Protein biosynthesis + 0.0079397 Putrescine + 0.0079397 Pyridoxal 5-phosphate + 0.0079397 Ubiquinone-8 + 0.0079397 Riboflavin + RNA transcription + 0.21675 L-serine + 0.0079397 Siroheme + 0.0079397 sulfate + 0.0079397 Spermidine + 0.0018061 Stearoyllipoteichoic acid (n=24), linked, unsubstituted + 0.0018061 Stearoyllipoteichoic acid (n=24), linked, N-acetyl-D-glucosamine + 0.0018061 Stearoyllipoteichoic acid (n=24), linked, D-alanine substituted + 0.0018061 Stearoyllipoteichoic acid (n=24), linked, glucose substituted + 0.0018061 minor teichoic acid (acetylgalactosamine glucose phosphate, n=30) + 0.0079397 5,6,7,8-Tetrahydrofolate + 0.0079397 Thiamine diphosphate + 0.18684 L-threonine + 0.054496 L-tryptophan + 0.11104 L-tyrosine + 0.0018061 Undecaprenyl diphosphate + 0.028225 UTP + 0.30772 L-valine + 0.0079397 Zinc => 0.0072242 Peptidoglycan polymer (n-1 subunits) + 41.257 ADP + 0.0079397 apoprotein + Produced biomass + 0.0079397 Cobinamide + 0.0079397 5,6-Dimethylbenzimidazole + 45.354 H2O + 41.2491 phosphate + 0.1849 Diphosphate in the cytosol. bio1, no gene assigned.
- 2-Demethylmenaquinol 8 + H+ + Trimethylamine N-oxide => 2-Demethylmenaquinone 8 + H2O + trimethylamine in the cytosol. Trimethylamine N-oxide reductase (demethylmenaquinol 8) (EC 1.6.6.9), no gene assigned.